AGORA2 Streptococcus dysgalactiae subsp equisimilis RE378: Glyoxylate and dicarboxylate metabolism
Organism: Streptococcus dysgalactiae subsp equisimilis RE378
4 reactions and 6 genes.

1. 3-Ethylmalate glyoxylate-lyase (CoA-butanoylating)
   3-Ethylmalate + CoA + H+ <-> Butanoyl-CoA + glyoxylate + H2O  (cytosol)
   Genes: I6H74_RS08175 [WP_003060407.1]

2. Glyoxylate Oxidase
   glyoxylate + H2O + NAD+ -> 2 H+ + NADH + oxalate(2-)  (cytosol)
   Genes: WP_015017449.1
   MetaNetX MNXR100304

3. Glycerate Kinase, EC 2.7.1.165, 2.7.1.31
   ATP + D-glycerate -> D-Glycerate 2-phosphate + ADP + H+  (cytosol)
   Genes: GGS_RS05165
   KEGG R08572; MetaNetX MNXR100329

4. hydroxypyruvate isomerase, EC 5.3.1.22
   3-hydroxypyruvate <-> 2-Hydroxy-3-oxopropanoate  (cytosol)
   Genes: WP_000215991.1 or WP_012767469.1 or WP_002988838.1
   MetaNetX MNXR3014